A KEGG organism pathway
Organism: Wolbachia endosymbiont of Dirofilaria (Dirofilaria) immitis (Prokaryotes > Bacteria > Alphaproteobacteria > Wolbachia)
Genes are placed on KEGG's reference pathway by orthology. The organism may not use every step.

[Reaction sequence 1 (genes listed for only part of it)]
1) Chorismate <=> 4-Hydroxybenzoate. Reaction R01302. No gene is listed for this step.
2) 4-Hydroxybenzoate + all-trans-Polyprenyl diphosphate <=> 4-Hydroxy-3-polyprenylbenzoate. all-trans-Polyprenyl diphosphate + 4-Hydroxybenzoate <=> 4-Hydroxy-3-polyprenylbenzoate + Diphosphate (R05000, EC 2.5.1.39). Catalysed by 4-hydroxybenzoate polyprenyltransferase: GOY12_02640.
3) 4-Hydroxy-3-polyprenylbenzoate <=> 2-Polyprenylphenol. 2-Polyprenylphenol + CO2 <=> 4-Hydroxy-3-polyprenylbenzoate (R04985, EC 4.1.1.98). Catalysed by 4-hydroxy-3-polyprenylbenzoate decarboxylase: GOY12_01345; flavin prenyltransferase: GOY12_03210.
4) 2-Polyprenylphenol <=> 2-Polyprenyl-6-hydroxyphenol. Reaction R08768. No gene is listed for this step.
5) 2-Polyprenyl-6-hydroxyphenol <=> 2-Polyprenyl-6-methoxyphenol. 2-Polyprenyl-6-hydroxyphenol + S-Adenosyl-L-methionine <=> 2-Polyprenyl-6-methoxyphenol + S-Adenosyl-L-homocysteine (R08769, EC 2.1.1.222). Catalysed by 2-polyprenyl-6-hydroxyphenyl methylase / 3-demethylubiquinone-9 3-methyltransferase: ubiG (GOY12_01645).
6) 2-Polyprenyl-6-methoxyphenol <=> 2-Methoxy-6-all-trans-polyprenyl-1,4-benzoquinol. 2-Polyprenyl-6-methoxyphenol + Oxygen <=> 2-Methoxy-6-all-trans-polyprenyl-1,4-benzoquinol + H2O (R12658, EC 1.14.13.-). Catalysed by 2-octaprenyl-6-methoxyphenol hydroxylase: ubiH (GOY12_01305).
7) 2-Methoxy-6-all-trans-polyprenyl-1,4-benzoquinol <=> 5-Methoxy-2-methyl-3-(all-trans-polyprenyl)benzene-1,4-diol. S-Adenosyl-L-methionine + 2-Methoxy-6-all-trans-polyprenyl-1,4-benzoquinol <=> S-Adenosyl-L-homocysteine + 5-Methoxy-2-methyl-3-(all-trans-polyprenyl)benzene-1,4-diol (R09737, EC 2.1.1.201). Catalysed by demethylmenaquinone methyltransferase / 2-methoxy-6-polyprenyl-1,4-benzoquinol methylase: ubiE (GOY12_01820).
8) 5-Methoxy-2-methyl-3-(all-trans-polyprenyl)benzene-1,4-diol <=> 3-Demethylubiquinol. 5-Methoxy-2-methyl-3-(all-trans-polyprenyl)benzene-1,4-diol + Reduced acceptor + Oxygen <=> 3-Demethylubiquinol + Acceptor + H2O (R12067, EC 1.14.99.60). Catalysed by 3-demethoxyubiquinol 3-hydroxylase: GOY12_00850.
9) 3-Demethylubiquinol <=> Ubiquinol. S-Adenosyl-L-methionine + 3-Demethylubiquinol <=> S-Adenosyl-L-homocysteine + Ubiquinol (R12657, EC 2.1.1.64). Catalysed by 2-polyprenyl-6-hydroxyphenyl methylase / 3-demethylubiquinone-9 3-methyltransferase: ubiG.

[Reaction sequence 2 (genes listed for only part of it)]
1) L-Glutamate <=> L-Glutamyl-tRNA(Glu). tRNA(Glu) + L-Glutamate + ATP <=> L-Glutamyl-tRNA(Glu) + Diphosphate + AMP (R05578, EC 6.1.1.17). Catalysed by glutamyl-tRNA synthetase: GOY12_00260, GOY12_00730.
2) L-Glutamyl-tRNA(Glu) <=> (S)-4-Amino-5-oxopentanoate. Reaction R04109. No gene is listed for this step.
3) (S)-4-Amino-5-oxopentanoate <=> 5-Aminolevulinate. Reaction R02272. No gene is listed for this step.
4) 5-Aminolevulinate <=> Porphobilinogen. 2 5-Aminolevulinate <=> Porphobilinogen + 2 H2O (R00036, EC 4.2.1.24). Catalysed by porphobilinogen synthase: hemB (GOY12_02680).
5) Porphobilinogen <=> Hydroxymethylbilane. 4 Porphobilinogen + H2O <=> Hydroxymethylbilane + 4 Ammonia (R00084, EC 2.5.1.61). Catalysed by hydroxymethylbilane synthase: hemC (GOY12_01470).
6) Hydroxymethylbilane <=> Uroporphyrinogen III. Hydroxymethylbilane <=> Uroporphyrinogen III + H2O (R03165, EC 4.2.1.75). Catalysed by uroporphyrinogen-III synthase: GOY12_01560.
7) Uroporphyrinogen III <=> Coproporphyrinogen III. Uroporphyrinogen III <=> Coproporphyrinogen III + 4 CO2 (R03197, EC 4.1.1.37). Catalysed by uroporphyrinogen decarboxylase: GOY12_00010.
8) Coproporphyrinogen III <=> Protoporphyrinogen IX. Coproporphyrinogen III + Oxygen <=> Protoporphyrinogen IX + 2 CO2 + 2 H2O (R03220, EC 1.3.3.3). Catalysed by coproporphyrinogen III oxidase: hemF (GOY12_01695).
9) Protoporphyrinogen IX => Protoporphyrin. Protoporphyrinogen IX + 3 Acceptor <=> Protoporphyrin + 3 Reduced acceptor (R12605, EC 1.3.99.-). Catalysed by protoporphyrinogen IX oxidase: hemJ (GOY12_01850).
10) Protoporphyrin <=> Heme. Protoporphyrin + Fe2+ <=> Heme + 2 H+ (R00310, EC 4.98.1.1). Catalysed by protoporphyrin/coproporphyrin ferrochelatase: hemH (GOY12_01510).

[Reaction sequence 3 (genes listed for only part of it)]
1) L-Aspartate <=> 4-Phospho-L-aspartate. ATP + L-Aspartate <=> ADP + 4-Phospho-L-aspartate (R00480, EC 2.7.2.4). Catalysed by aspartate kinase: GOY12_02410.
2) 4-Phospho-L-aspartate <=> L-Aspartate 4-semialdehyde. L-Aspartate 4-semialdehyde + Orthophosphate + NADP+ <=> 4-Phospho-L-aspartate + NADPH + H+ (R02291, EC 1.2.1.11). Catalysed by aspartate-semialdehyde dehydrogenase: GOY12_03330.
3) L-Aspartate 4-semialdehyde <=> (2S,4S)-4-Hydroxy-2,3,4,5-tetrahydrodipicolinate. L-Aspartate 4-semialdehyde + Pyruvate <=> (2S,4S)-4-Hydroxy-2,3,4,5-tetrahydrodipicolinate + H2O (R10147, EC 4.3.3.7). Catalysed by 4-hydroxy-tetrahydrodipicolinate synthase: GOY12_02685.
4) (2S,4S)-4-Hydroxy-2,3,4,5-tetrahydrodipicolinate <=> 2,3,4,5-Tetrahydrodipicolinate. 2,3,4,5-Tetrahydrodipicolinate + NAD+ + H2O <=> (2S,4S)-4-Hydroxy-2,3,4,5-tetrahydrodipicolinate + NADH + H+ (R04198, EC 1.17.1.8). Catalysed by 4-hydroxy-tetrahydrodipicolinate reductase: GOY12_01870. Alternatively: 2,3,4,5-Tetrahydrodipicolinate + NADP+ + H2O <=> (2S,4S)-4-Hydroxy-2,3,4,5-tetrahydrodipicolinate + NADPH + H+ (R04199, EC 1.17.1.8). Catalysed by 4-hydroxy-tetrahydrodipicolinate reductase: GOY12_01870.
5) 2,3,4,5-Tetrahydrodipicolinate <=> LL-2,6-Diaminoheptanedioate. Reaction R07613. No gene is listed for this step.
6) LL-2,6-Diaminoheptanedioate <=> meso-2,6-Diaminoheptanedioate (R02735, EC 5.1.1.7). Catalysed by diaminopimelate epimerase: dapF (GOY12_02045).
7) meso-2,6-Diaminoheptanedioate <=> L-Lysine. Reaction R00451. No gene is listed for this step.

[Reaction sequence 4 (genes listed for only part of it)]
1) D-Glyceraldehyde 3-phosphate + Pyruvate <=> 1-Deoxy-D-xylulose 5-phosphate. Reaction R05636. No gene is listed for this step.
2) 1-Deoxy-D-xylulose 5-phosphate <=> 2-C-Methyl-D-erythritol 4-phosphate. 2-C-Methyl-D-erythritol 4-phosphate + NADP+ <=> 1-Deoxy-D-xylulose 5-phosphate + NADPH + H+ (R05688, EC 1.1.1.267). Catalysed by 1-deoxy-D-xylulose-5-phosphate reductoisomerase: GOY12_01860.
3) 2-C-Methyl-D-erythritol 4-phosphate <=> 4-(Cytidine 5'-diphospho)-2-C-methyl-D-erythritol. 2-C-Methyl-D-erythritol 4-phosphate + CTP <=> 4-(Cytidine 5'-diphospho)-2-C-methyl-D-erythritol + Diphosphate (R05633, EC 2.7.7.60). Catalysed by 2-C-methyl-D-erythritol 4-phosphate cytidylyltransferase / 2-C-methyl-D-erythritol 2,4-cyclodiphosphate synthase: ispD (GOY12_00150).
4) 4-(Cytidine 5'-diphospho)-2-C-methyl-D-erythritol <=> 2-Phospho-4-(cytidine 5'-diphospho)-2-C-methyl-D-erythritol. 4-(Cytidine 5'-diphospho)-2-C-methyl-D-erythritol + ATP <=> 2-Phospho-4-(cytidine 5'-diphospho)-2-C-methyl-D-erythritol + ADP (R05634, EC 2.7.1.148). Catalysed by 4-diphosphocytidyl-2-C-methyl-D-erythritol kinase: GOY12_01890.
5) 2-Phospho-4-(cytidine 5'-diphospho)-2-C-methyl-D-erythritol <=> 2-C-Methyl-D-erythritol 2,4-cyclodiphosphate. 2-Phospho-4-(cytidine 5'-diphospho)-2-C-methyl-D-erythritol <=> 2-C-Methyl-D-erythritol 2,4-cyclodiphosphate + CMP (R05637, EC 4.6.1.12). Catalysed by 2-C-methyl-D-erythritol 4-phosphate cytidylyltransferase / 2-C-methyl-D-erythritol 2,4-cyclodiphosphate synthase: ispD.
6) 2-C-Methyl-D-erythritol 2,4-cyclodiphosphate <=> 1-Hydroxy-2-methyl-2-butenyl 4-diphosphate. 2-C-Methyl-D-erythritol 2,4-cyclodiphosphate + 2 Reduced ferredoxin <=> 1-Hydroxy-2-methyl-2-butenyl 4-diphosphate + H2O + 2 Oxidized ferredoxin (R08689, EC 1.17.7.1). Catalysed by (E)-4-hydroxy-3-methylbut-2-enyl-diphosphate synthase: ispG (GOY12_01455). Alternatively: 1-Hydroxy-2-methyl-2-butenyl 4-diphosphate + H2O + Oxidized flavodoxin <=> 2-C-Methyl-D-erythritol 2,4-cyclodiphosphate + Reduced flavodoxin (R10859, EC 1.17.7.3). Catalysed by (E)-4-hydroxy-3-methylbut-2-enyl-diphosphate synthase: ispG.
7) 1-Hydroxy-2-methyl-2-butenyl 4-diphosphate <=> Isopentenyl diphosphate. Reaction R05884. No gene is listed for this step.
8) Isopentenyl diphosphate <=> Dimethylallyl diphosphate. Reaction R01123. No gene is listed for this step.

[Reaction sequence 5 (genes listed for only part of it)]
1) Acetyl-CoA + Oxaloacetate <=> Citrate. Citrate + CoA <=> Acetyl-CoA + H2O + Oxaloacetate (R00351, EC 2.3.3.1). Catalysed by citrate synthase: GOY12_02085.
2) Citrate <=> cis-Aconitate. Citrate <=> cis-Aconitate + H2O (R01325, EC 4.2.1.3). Catalysed by aconitate hydratase A / 2-methylisocitrate dehydratase: acnA (GOY12_02670).
3) cis-Aconitate <=> Isocitrate. Isocitrate <=> cis-Aconitate + H2O (R01900, EC 4.2.1.3). Catalysed by aconitate hydratase A / 2-methylisocitrate dehydratase: acnA.
4) Isocitrate <=> Glyoxylate. Reaction R00479. No gene is listed for this step.
5) Acetyl-CoA + Glyoxylate => (S)-Malate. Reaction R00472 or R00473 then R10612. No gene is listed for this step.
6) (S)-Malate <=> Oxaloacetate. (S)-Malate + NAD+ <=> Oxaloacetate + NADH + H+ (R00342, EC 1.1.1.37). Catalysed by malate dehydrogenase: mdh (GOY12_02435).

[Further reactions]
* trans-Anhydromevalonate 5-phosphate <=> Isopentenyl phosphate. trans-Anhydromevalonate 5-phosphate <=> Isopentenyl phosphate + CO2 (R12895, EC 4.1.1.126). Catalysed by flavin prenyltransferase: GOY12_03210.
* 2-Phosphoglycolate <=> Glycolate. 2-Phosphoglycolate + H2O <=> Glycolate + Orthophosphate (R01334, EC 3.1.3.18). Catalysed by phosphoglycolate phosphatase: GOY12_00390.
* Glycine <=> L-Serine. 5,10-Methylenetetrahydrofolate + Glycine + H2O <=> Tetrahydrofolate + L-Serine (R00945, EC 2.1.2.1). Catalysed by glycine hydroxymethyltransferase: GOY12_00025.
* Glycine <=> Ammonia. Glycine + Tetrahydrofolate + NAD+ <=> 5,10-Methylenetetrahydrofolate + Ammonia + CO2 + NADH + H+ (R01221, EC 1.4.1.27). Catalysed by dihydrolipoyl dehydrogenase: lpdA (GOY12_00925), lpdA (GOY12_02155).
* GTP <=> 2,5-Diamino-6-(5-phospho-D-ribosylamino)pyrimidin-4(3H)-one. GTP + 4 H2O <=> Formate + 2,5-Diamino-6-(5-phospho-D-ribosylamino)pyrimidin-4(3H)-one + 2 Orthophosphate (R00425, EC 3.5.4.25). Catalysed by GTP cyclohydrolase II: ribA (GOY12_02295).
* D-Ribulose 5-phosphate <=> L-3,4-Dihydroxybutan-2-one 4-phosphate. D-Ribulose 5-phosphate <=> L-3,4-Dihydroxybutan-2-one 4-phosphate + Formate (R07281, EC 4.1.99.12). Catalysed by 3,4-dihydroxy 2-butanone 4-phosphate synthase: ribB (GOY12_01800).
* 5-Amino-6-(1-D-ribitylamino)uracil + L-3,4-Dihydroxybutan-2-one 4-phosphate <=> 6,7-Dimethyl-8-(D-ribityl)lumazine. 5-Amino-6-(1-D-ribitylamino)uracil + L-3,4-Dihydroxybutan-2-one 4-phosphate <=> 6,7-Dimethyl-8-(D-ribityl)lumazine + 2 H2O + Orthophosphate (R04457, EC 2.5.1.78). Catalysed by 6,7-dimethyl-8-ribityllumazine synthase: GOY12_02235.
* Riboflavin <=> FMN. ATP + Riboflavin <=> ADP + FMN (R00549, EC 2.7.1.26). Catalysed by riboflavin kinase / FMN adenylyltransferase: ribF (GOY12_00085).
* FMN <=> FAD. ATP + FMN <=> Diphosphate + FAD (R00161, EC 2.7.7.2). Catalysed by riboflavin kinase / FMN adenylyltransferase: ribF.
* Demethylmenaquinol <=> Menaquinol. Demethylmenaquinol + S-Adenosyl-L-methionine <=> Menaquinol + S-Adenosyl-L-homocysteine (R09736, EC 2.1.1.163). Catalysed by demethylmenaquinone methyltransferase / 2-methoxy-6-polyprenyl-1,4-benzoquinol methylase: ubiE.
* D-Mannose 6-phosphate <=> D-Mannose 1-phosphate (R01818, EC 5.4.2.8). Catalysed by phosphomannomutase: GOY12_01205.
* Glycine <=> 5-Aminolevulinate. Succinyl-CoA + Glycine <=> 5-Aminolevulinate + CoA + CO2 (R00830, EC 2.3.1.37). Catalysed by 5-aminolevulinate synthase: hemA (GOY12_00375).
* Anthraniloyl-CoA <=> 2-Methylquinolin-4-ol. Anthraniloyl-CoA + 2 Malonyl-CoA <=> 2-Methylquinolin-4-ol + 3 CO2 + 3 CoA (R12049, EC 2.3.1.-). Catalysed by acyl carrier protein: acpP (GOY12_00180).
* L-Methionine <=> S-Adenosyl-L-methionine. Orthophosphate + Diphosphate + S-Adenosyl-L-methionine <=> ATP + L-Methionine + H2O (R00177, EC 2.5.1.6). Catalysed by S-adenosylmethionine synthetase: GOY12_01945.
* Ammonia <=> L-Glutamine. ATP + L-Glutamate + Ammonia <=> ADP + Orthophosphate + L-Glutamine (R00253, EC 6.3.1.2). Catalysed by glutamine synthetase: GOY12_01330.
* L-Glutamine <=> Carbamoyl phosphate. 2 ATP + L-Glutamine + HCO3- + H2O <=> 2 ADP + Orthophosphate + L-Glutamate + Carbamoyl phosphate (R00575, EC 6.3.5.5). Catalysed by carbamoyl-phosphate synthase large subunit: carB (GOY12_01220); carbamoyl-phosphate synthase small subunit: carA (GOY12_01000).
* Phenylpyruvate <=> L-Phenylalanine. L-Phenylalanine + 2-Oxoglutarate <=> Phenylpyruvate + L-Glutamate (R00694, EC 2.6.1.1). Catalysed by aspartate aminotransferase: GOY12_00015.
* L-Glutamate + L-Cysteine => gamma-L-Glutamyl-L-cysteine. ATP + L-Glutamate + L-Cysteine <=> ADP + Orthophosphate + gamma-L-Glutamyl-L-cysteine (R00894, EC 6.3.2.2). Catalysed by glutamate---cysteine ligase: gshA (GOY12_01520).
* trans,trans-Farnesyl diphosphate <=> di-trans,poly-cis-Undecaprenyl diphosphate. trans,trans-Farnesyl diphosphate + 8 Isopentenyl diphosphate <=> di-trans,poly-cis-Undecaprenyl diphosphate + 8 Diphosphate (R06447, EC 2.5.1.31). Catalysed by undecaprenyl diphosphate synthase: uppS (GOY12_01250).
* trans,trans-Farnesyl diphosphate <=> all-trans-Octaprenyl diphosphate. trans,trans-Farnesyl diphosphate + 5 Isopentenyl diphosphate <=> all-trans-Octaprenyl diphosphate + 5 Diphosphate (R09248, EC 2.5.1.90). Catalysed by octaprenyl-diphosphate synthase: GOY12_03155.
* Acyl-carrier protein + Malonyl-CoA <=> Malonyl-[acyl-carrier protein]. Malonyl-CoA + Acyl-carrier protein <=> CoA + Malonyl-[acyl-carrier protein] (R01626, EC 2.3.1.39). Catalysed by [acyl-carrier-protein] S-malonyltransferase: fabD (GOY12_03560).
* Malonyl-CoA <=> Dodecanoyl-[acyl-carrier protein]. Malonyl-CoA + Acetyl-CoA <=> Dodecanoyl-[acyl-carrier protein] (R11671). Catalysed by 3-oxoacyl-[acyl-carrier protein] reductase: fabG (GOY12_01785); enoyl-[acyl-carrier protein] reductase I: GOY12_03000; [acyl-carrier-protein] S-malonyltransferase: fabD.
* L-Aspartate <=> Oxaloacetate. L-Aspartate + 2-Oxoglutarate <=> Oxaloacetate + L-Glutamate (R00355, EC 2.6.1.1). Catalysed by aspartate aminotransferase: GOY12_00015.
* Glycerone phosphate <=> sn-Glycerol 1-phosphate. sn-Glycerol 1-phosphate + NAD+ <=> Glycerone phosphate + NADH + H+ (R05679, EC 1.1.1.261). Catalysed by glycerol-1-phosphate dehydrogenase [NAD(P)+]: GOY12_00950.
* Glycerone phosphate <=> sn-Glycerol 1-phosphate. sn-Glycerol 1-phosphate + NADP+ <=> Glycerone phosphate + NADPH + H+ (R05680, EC 1.1.1.261). Catalysed by glycerol-1-phosphate dehydrogenase [NAD(P)+]: GOY12_00950.
* Pyruvate <=> Acetyl-CoA. Pyruvate + CoA + NAD+ <=> Acetyl-CoA + CO2 + NADH + H+ (R00209, EC 1.2.1.104). Catalysed by pyruvate dehydrogenase E1 component subunit alpha: pdhA (GOY12_01845); pyruvate dehydrogenase E1 component subunit beta: GOY12_01720; dihydrolipoyl dehydrogenase: lpdA; pyruvate dehydrogenase E2 component (dihydrolipoyllysine-residue acetyltransferase): GOY12_03135.
* 4-Coumarate <=> 4-Hydroxystyrene. 4-Coumarate <=> 4-Hydroxystyrene + CO2 (R02952, EC 4.1.1.102). Catalysed by flavin prenyltransferase: GOY12_03210.
* L-Tyrosine <=> 3-(4-Hydroxyphenyl)pyruvate. L-Tyrosine + 2-Oxoglutarate <=> 3-(4-Hydroxyphenyl)pyruvate + L-Glutamate (R00734, EC 2.6.1.1). Catalysed by aspartate aminotransferase: GOY12_00015.
* Dimethylallyl diphosphate <=> tRNA containing 6-isopentenyladenosine. Dimethylallyl diphosphate + tRNA adenine <=> Diphosphate + tRNA containing 6-isopentenyladenosine (R01122, EC 2.5.1.75). Catalysed by tRNA dimethylallyltransferase: miaA (GOY12_00525).
* 2-Oxoglutarate <=> Succinyl-CoA. 2-Oxoglutarate + CoA + NAD+ <=> Succinyl-CoA + CO2 + NADH + H+ (R08549, EC 1.2.1.105). Catalysed by 2-oxoglutarate dehydrogenase E1 component: GOY12_01355; dihydrolipoyl dehydrogenase: lpdA; 2-oxoglutarate dehydrogenase E2 component (dihydrolipoamide succinyltransferase): odhB (GOY12_03080).
* N-Acetyl-L-glutamate <=> N-Acetyl-L-glutamate 5-phosphate. ATP + N-Acetyl-L-glutamate <=> ADP + N-Acetyl-L-glutamate 5-phosphate (R02649, EC 2.7.2.8). Catalysed by acetylglutamate kinase: argB (GOY12_00295).
* Uroporphyrinogen I <=> Coproporphyrinogen I. Uroporphyrinogen I <=> Coproporphyrinogen I + 4 CO2 (R04972, EC 4.1.1.37). Catalysed by uroporphyrinogen decarboxylase: GOY12_00010.
* Heme <=> Heme O. Heme + H2O + trans,trans-Farnesyl diphosphate <=> Heme O + Diphosphate (R07411, EC 2.5.1.141). Catalysed by heme o synthase: GOY12_01760.
* 3-Phospho-D-glycerate <=> 3-Phospho-D-glyceroyl phosphate. ATP + 3-Phospho-D-glycerate <=> ADP + 3-Phospho-D-glyceroyl phosphate (R01512, EC 2.7.2.3). Catalysed by phosphoglycerate kinase: pgk (GOY12_00660).
* 2-Phospho-D-glycerate <=> Phosphoenolpyruvate. 2-Phospho-D-glycerate <=> Phosphoenolpyruvate + H2O (R00658, EC 4.2.1.11). Catalysed by enolase 1/2/3: GOY12_03585.
* 2-Phospho-D-glycerate <=> 3-Phospho-D-glycerate (R01518, EC 5.4.2.12). Catalysed by 2,3-bisphosphoglycerate-independent phosphoglycerate mutase: GOY12_03565.
* Ammonia <=> L-Glutamine. L-Glutamine + H2O <=> L-Glutamate + Ammonia (R00256, EC 3.5.1.2, 6.3.5.5). Catalysed by carbamoyl-phosphate synthase large subunit: carB; carbamoyl-phosphate synthase small subunit: carA; phosphoribosylformylglycinamidine synthase subunit PurQ / glutaminase: GOY12_03605.
* CDP-diacylglycerol <=> Phosphatidylserine. CDP-diacylglycerol + L-Serine <=> CMP + Phosphatidylserine (R01800, EC 2.7.8.8). Catalysed by CDP-diacylglycerol---serine O-phosphatidyltransferase: GOY12_00135.
* Phosphatidylserine <=> Phosphatidylethanolamine. Phosphatidylserine <=> Phosphatidylethanolamine + CO2 (R02055, EC 4.1.1.65). Catalysed by phosphatidylserine decarboxylase: GOY12_00140.
* Phosphatidate <=> CDP-diacylglycerol. CTP + Phosphatidate <=> Diphosphate + CDP-diacylglycerol (R01799, EC 2.7.7.41). Catalysed by phosphatidate cytidylyltransferase: GOY12_01255.
* Phosphatidate <=> 1-Acyl-sn-glycerol 3-phosphate. Phosphatidate + CoA <=> 1-Acyl-sn-glycerol 3-phosphate + Acyl-CoA (R02241, EC 2.3.1.51). Catalysed by 1-acyl-sn-glycerol-3-phosphate acyltransferase: GOY12_02095.
* ADP <=> ATP. ATP + NDP <=> ADP + Nucleoside triphosphate (R00331, EC 2.7.4.6). Catalysed by nucleoside-diphosphate kinase: GOY12_01500.
* sn-Glycerol 3-phosphate <=> Glycerone phosphate. sn-Glycerol 3-phosphate + NAD+ <=> Glycerone phosphate + NADH + H+ (R00842, EC 1.1.1.94). Catalysed by glycerol-3-phosphate dehydrogenase (NAD(P)+): GOY12_00340.
* sn-Glycerol 3-phosphate <=> Glycerone phosphate. sn-Glycerol 3-phosphate + NADP+ <=> Glycerone phosphate + NADPH + H+ (R00844, EC 1.1.1.94). Catalysed by glycerol-3-phosphate dehydrogenase (NAD(P)+): GOY12_00340.
* sn-Glycerol 3-phosphate <=> 1-Acyl-sn-glycerol 3-phosphate. Acyl phosphate + sn-Glycerol 3-phosphate <=> 1-Acyl-sn-glycerol 3-phosphate + Orthophosphate (R12241, EC 2.3.1.275). Catalysed by acyl phosphate:glycerol-3-phosphate acyltransferase: GOY12_00125.
* D-Ribulose 5-phosphate <=> D-Xylulose 5-phosphate (R01529, EC 5.1.3.1). Catalysed by ribulose-phosphate 3-epimerase: GOY12_02475.
* 2-Polyprenyl-6-methoxyphenol <=> 2-Polyprenyl-6-methoxy-1,4-benzoquinone. 2-Polyprenyl-6-methoxyphenol + Oxygen <=> 2-Polyprenyl-6-methoxy-1,4-benzoquinone + H2O (R08773, EC 1.14.13.-). Catalysed by 2-octaprenyl-6-methoxyphenol hydroxylase: ubiH.
* 2-Polyprenyl-6-methoxy-1,4-benzoquinone <=> 2-Polyprenyl-3-methyl-6-methoxy-1,4-benzoquinone. 2-Polyprenyl-6-methoxy-1,4-benzoquinone + S-Adenosyl-L-methionine <=> 2-Polyprenyl-3-methyl-6-methoxy-1,4-benzoquinone + S-Adenosyl-L-homocysteine (R08774). Catalysed by demethylmenaquinone methyltransferase / 2-methoxy-6-polyprenyl-1,4-benzoquinol methylase: ubiE.
* 2-Polyprenyl-3-methyl-6-methoxy-1,4-benzoquinone <=> 2-Polyprenyl-3-methyl-5-hydroxy-6-methoxy-1,4-benzoquinone. 2-Polyprenyl-3-methyl-6-methoxy-1,4-benzoquinone + Reduced acceptor + Oxygen <=> 2-Polyprenyl-3-methyl-5-hydroxy-6-methoxy-1,4-benzoquinone + Acceptor + H2O (R08775, EC 1.14.13.-). Catalysed by 3-demethoxyubiquinol 3-hydroxylase: GOY12_00850.
* D-Fructose 1,6-bisphosphate <=> Glycerone phosphate + D-Glyceraldehyde 3-phosphate (R01068, EC 4.1.2.13). Catalysed by fructose-bisphosphate aldolase, class I: GOY12_00225.
* D-Glyceraldehyde 3-phosphate <=> Glycerone phosphate (R01015, EC 5.3.1.1). Catalysed by triosephosphate isomerase (TIM): GOY12_00145.
* D-Glyceraldehyde 3-phosphate <=> 3-Phospho-D-glyceroyl phosphate. D-Glyceraldehyde 3-phosphate + Orthophosphate + NAD+ <=> 3-Phospho-D-glyceroyl phosphate + NADH + H+ (R01061, EC 1.2.1.12). Catalysed by glyceraldehyde 3-phosphate dehydrogenase (phosphorylating): gap (GOY12_01740).
* D-Glyceraldehyde 3-phosphate + D-Fructose 6-phosphate <=> D-Erythrose 4-phosphate + D-Xylulose 5-phosphate. D-Fructose 6-phosphate + D-Glyceraldehyde 3-phosphate <=> D-Erythrose 4-phosphate + D-Xylulose 5-phosphate (R01067, EC 2.2.1.1). Catalysed by transketolase: tkt (GOY12_02210).
* D-Glyceraldehyde 3-phosphate + Sedoheptulose 7-phosphate <=> D-Xylulose 5-phosphate + D-Ribose 5-phosphate. Sedoheptulose 7-phosphate + D-Glyceraldehyde 3-phosphate <=> D-Ribose 5-phosphate + D-Xylulose 5-phosphate (R01641, EC 2.2.1.1). Catalysed by transketolase: tkt.
* D-Ribose 5-phosphate <=> 5-Phospho-alpha-D-ribose 1-diphosphate. ATP + D-Ribose 5-phosphate <=> AMP + 5-Phospho-alpha-D-ribose 1-diphosphate (R01049, EC 2.7.6.1). Catalysed by ribose-phosphate pyrophosphokinase: prs (GOY12_03505).
* D-Glyceraldehyde 3-phosphate + Sedoheptulose 7-phosphate <=> D-Erythrose 4-phosphate + D-Fructose 6-phosphate. Sedoheptulose 7-phosphate + D-Glyceraldehyde 3-phosphate <=> D-Erythrose 4-phosphate + D-Fructose 6-phosphate (R08575, EC 2.2.1.2). Catalysed by transaldolase: GOY12_00650.
* D-Fructose 6-phosphate <=> D-Fructose 1,6-bisphosphate. D-Fructose 1,6-bisphosphate + H2O <=> D-Fructose 6-phosphate + Orthophosphate (R00762, EC 3.1.3.11). Catalysed by fructose-1,6-bisphosphatase II: glpX (GOY12_01285).
* 2-Oxoadipate <=> Glutaryl-CoA. 2-Oxoadipate + CoA + NAD+ <=> Glutaryl-CoA + CO2 + NADH + H+ (R01933, EC 1.2.1.-). Catalysed by dihydrolipoyl dehydrogenase: lpdA; 2-oxoglutarate dehydrogenase E2 component (dihydrolipoamide succinyltransferase): odhB.
* Propanoyl-CoA <=> (S)-Methylmalonyl-CoA. ATP + Propanoyl-CoA + HCO3- <=> ADP + Orthophosphate + (S)-Methylmalonyl-CoA (R01859, EC 6.4.1.3). Catalysed by propionyl-CoA carboxylase alpha subunit: GOY12_00735; propionyl-CoA carboxylase beta subunit: GOY12_02960.
* Isocitrate <=> Oxalosuccinate. Isocitrate + NADP+ <=> Oxalosuccinate + NADPH + H+ (R01899, EC 1.1.1.42). Catalysed by isocitrate dehydrogenase: icd (GOY12_03020).
* Oxalosuccinate <=> 2-Oxoglutarate. Oxalosuccinate <=> 2-Oxoglutarate + CO2 (R00268, EC 1.1.1.42). Catalysed by isocitrate dehydrogenase: icd.
* (S)-Malate <=> Fumarate. (S)-Malate <=> Fumarate + H2O (R01082, EC 4.2.1.2). Catalysed by fumarate hydratase, class II: fumC (GOY12_00510).
* 1D-myo-Inositol 3-phosphate <=> myo-Inositol. 1D-myo-Inositol 3-phosphate + H2O <=> myo-Inositol + Orthophosphate (R01187, EC 3.1.3.25). Catalysed by myo-inositol-1(or 4)-monophosphatase: GOY12_00370.
* Succinate <=> Succinyl-CoA. ATP + Succinate + CoA <=> ADP + Orthophosphate + Succinyl-CoA (R00405, EC 6.2.1.5). Catalysed by succinyl-CoA synthetase alpha subunit: sucD (GOY12_02050); succinyl-CoA synthetase beta subunit: sucC (GOY12_02055).
* Succinate <=> Fumarate. Quinone + Succinate <=> Hydroquinone + Fumarate (R02164, EC 1.3.5.1). Catalysed by succinate dehydrogenase flavoprotein subunit: GOY12_00245; succinate dehydrogenase iron-sulfur subunit: sdhB (GOY12_00320); succinate dehydrogenase cytochrome b subunit: sdhC (GOY12_01185); succinate dehydrogenase membrane anchor subunit: sdhD (GOY12_01190).
* Fe-coproporphyrin III <=> Coproporphyrin III. Fe-coproporphyrin III + 2 H+ <=> Coproporphyrin III + Fe2+ (R11329, EC 4.99.1.9). Catalysed by protoporphyrin/coproporphyrin ferrochelatase: hemH.
* Aminofructose 6-phosphate <=> Iminoerythrose 4-phosphate. Aminofructose 6-phosphate + D-Ribose 5-phosphate <=> Iminoerythrose 4-phosphate + Sedoheptulose 7-phosphate (R06590, EC 2.2.1.1). Catalysed by transketolase: tkt.
* AMP <=> ADP. ATP + AMP <=> 2 ADP (R00127, EC 2.7.4.3). Catalysed by adenylate kinase: GOY12_01125.
* IMP <=> 1-(5'-Phosphoribosyl)-5-formamido-4-imidazolecarboxamide. IMP + H2O <=> 1-(5'-Phosphoribosyl)-5-formamido-4-imidazolecarboxamide (R01127, EC 3.5.4.10). Catalysed by phosphoribosylaminoimidazolecarboxamide formyltransferase / IMP cyclohydrolase: purH (GOY12_00515).
* IMP <=> Xanthosine 5'-phosphate. IMP + NAD+ + H2O <=> Xanthosine 5'-phosphate + NADH + H+ (R01130, EC 1.1.1.205). Catalysed by IMP dehydrogenase: guaB (GOY12_00810).
* Xanthosine 5'-phosphate <=> Xanthosine. Xanthosine 5'-phosphate + H2O <=> Xanthosine + Orthophosphate (R02719, EC 3.1.3.5). Catalysed by 5'/3'-nucleotidase: surE (GOY12_01360).
* 5-Phosphoribosylamine <=> 5-Phospho-alpha-D-ribose 1-diphosphate. 5-Phosphoribosylamine + Diphosphate + L-Glutamate <=> L-Glutamine + 5-Phospho-alpha-D-ribose 1-diphosphate + H2O (R01072, EC 2.4.2.14). Catalysed by amidophosphoribosyltransferase: GOY12_02330.
* Apo-[acyl-carrier protein] <=> Acyl-carrier protein. CoA + Apo-[acyl-carrier protein] <=> Adenosine 3',5'-bisphosphate + Acyl-carrier protein (R01625, EC 2.7.8.7). Catalysed by holo-[acyl-carrier protein] synthase: GOY12_03240.
* N-Acetylornithine <=> N-Acetyl-L-glutamate 5-semialdehyde. N-Acetylornithine + 2-Oxoglutarate <=> N-Acetyl-L-glutamate 5-semialdehyde + L-Glutamate (R02283, EC 2.6.1.11). Catalysed by acetylornithine/N-succinyldiaminopimelate aminotransferase: GOY12_03195.
* 5-Phosphoribosylamine <=> 5'-Phosphoribosylglycinamide. ATP + 5-Phosphoribosylamine + Glycine <=> ADP + Orthophosphate + 5'-Phosphoribosylglycinamide (R04144, EC 6.3.4.13). Catalysed by phosphoribosylamine---glycine ligase: purD (GOY12_00045).
* 5'-Phosphoribosylglycinamide <=> 5'-Phosphoribosyl-N-formylglycinamide. 10-Formyltetrahydrofolate + 5'-Phosphoribosylglycinamide <=> Tetrahydrofolate + 5'-Phosphoribosyl-N-formylglycinamide (R04325, EC 2.1.2.2). Catalysed by phosphoribosylglycinamide formyltransferase 1: GOY12_00065.
* 5'-Phosphoribosyl-N-formylglycinamide <=> 2-(Formamido)-N1-(5'-phosphoribosyl)acetamidine. ATP + 5'-Phosphoribosyl-N-formylglycinamide + L-Glutamine + H2O <=> ADP + Orthophosphate + 2-(Formamido)-N1-(5'-phosphoribosyl)acetamidine + L-Glutamate (R04463, EC 6.3.5.3). Catalysed by phosphoribosylformylglycinamidine synthase subunit PurQ / glutaminase: GOY12_03605; phosphoribosylformylglycinamidine synthase subunit PurSL: GOY12_02315.
* 2-(Formamido)-N1-(5'-phosphoribosyl)acetamidine <=> Aminoimidazole ribotide. ATP + 2-(Formamido)-N1-(5'-phosphoribosyl)acetamidine <=> ADP + Orthophosphate + Aminoimidazole ribotide (R04208, EC 6.3.3.1). Catalysed by phosphoribosylformylglycinamidine cyclo-ligase: GOY12_03630.
* Aminoimidazole ribotide <=> 5-Carboxyamino-1-(5-phospho-D-ribosyl)imidazole. ATP + Aminoimidazole ribotide + HCO3- <=> ADP + Orthophosphate + 5-Carboxyamino-1-(5-phospho-D-ribosyl)imidazole (R07404, EC 6.3.4.18). Catalysed by 5-(carboxyamino)imidazole ribonucleotide synthase: GOY12_03325.
* 5-Carboxyamino-1-(5-phospho-D-ribosyl)imidazole <=> 1-(5-Phospho-D-ribosyl)-5-amino-4-imidazolecarboxylate (R07405, EC 5.4.99.18). Catalysed by 5-(carboxyamino)imidazole ribonucleotide mutase: purE (GOY12_02825).
* 1-(5-Phospho-D-ribosyl)-5-amino-4-imidazolecarboxylate <=> 1-(5'-Phosphoribosyl)-5-amino-4-(N-succinocarboxamide)-imidazole. ATP + 1-(5-Phospho-D-ribosyl)-5-amino-4-imidazolecarboxylate + L-Aspartate <=> ADP + Orthophosphate + 1-(5'-Phosphoribosyl)-5-amino-4-(N-succinocarboxamide)-imidazole (R04591, EC 6.3.2.6). Catalysed by phosphoribosylaminoimidazole-succinocarboxamide synthase: GOY12_03625.
* 1-(5'-Phosphoribosyl)-5-amino-4-(N-succinocarboxamide)-imidazole <=> 1-(5'-Phosphoribosyl)-5-amino-4-imidazolecarboxamide. 1-(5'-Phosphoribosyl)-5-amino-4-(N-succinocarboxamide)-imidazole <=> Fumarate + 1-(5'-Phosphoribosyl)-5-amino-4-imidazolecarboxamide (R04559, EC 4.3.2.2). Catalysed by adenylosuccinate lyase: GOY12_01995.
* 1-(5'-Phosphoribosyl)-5-amino-4-imidazolecarboxamide <=> 1-(5'-Phosphoribosyl)-5-formamido-4-imidazolecarboxamide. 10-Formyltetrahydrofolate + 1-(5'-Phosphoribosyl)-5-amino-4-imidazolecarboxamide <=> Tetrahydrofolate + 1-(5'-Phosphoribosyl)-5-formamido-4-imidazolecarboxamide (R04560, EC 2.1.2.3). Catalysed by phosphoribosylaminoimidazolecarboxamide formyltransferase / IMP cyclohydrolase: purH.
* 2-Octaprenyl-6-methoxy-1,4-benzoquinone <=> 2-Octaprenyl-3-methyl-6-methoxy-1,4-benzoquinone. 2-Octaprenyl-6-methoxy-1,4-benzoquinone + S-Adenosyl-L-methionine <=> 2-Octaprenyl-3-methyl-6-methoxy-1,4-benzoquinone + S-Adenosyl-L-homocysteine (R04990). Catalysed by demethylmenaquinone methyltransferase / 2-methoxy-6-polyprenyl-1,4-benzoquinol methylase: ubiE.
* 2-Octaprenyl-3-methyl-5-hydroxy-6-methoxy-1,4-benzoquinone <=> Ubiquinone-8. 2-Octaprenyl-3-methyl-5-hydroxy-6-methoxy-1,4-benzoquinone + S-Adenosyl-L-methionine <=> Ubiquinone-8 + S-Adenosyl-L-homocysteine (R05614, EC 2.1.1.64). Catalysed by 2-polyprenyl-6-hydroxyphenyl methylase / 3-demethylubiquinone-9 3-methyltransferase: ubiG.
* Enzyme N6-(dihydrolipoyl)lysine + NAD+ <=> Enzyme N6-(lipoyl)lysine + NADH + H+ (R07618, EC 1.8.1.4). Catalysed by dihydrolipoyl dehydrogenase: lpdA.

[Other genes on the map]
* GOY12_01280: pyruvate, phosphate dikinase [K01006; EC 2.7.9.1]
* plsX (GOY12_02550): phosphate acyltransferase PlsX [K03621; EC 2.3.1.274]

The pathway described above: Biosynthesis of secondary metabolites - Wolbachia endosymbiont of Dirofilaria (Dirofilaria) immitis
KEGG pathway wef01110
Class: Pathway map
